UMP biosynthesis II in Brevundimonas naejangsanensis
Subsystem of Brevundimonas-naejangsanensis (paromita98/RECONSTRUCTION-OF-GENOME-SCALE-METABOLIC-MODEL), a genome-scale metabolic model of Brevundimonas naejangsanensis. It holds 11 reactions and 5 genes.

1. hydrogen-carbonate:L-glutamine amido-ligase (ADP-forming, carbamate-phosphorylating) (rxn00414_c0), EC 6.3.5.5, 2.7.2.9
   H2O + 2 ATP + H2CO3 + L-Glutamine => Phosphate + 2 H+ + 2 ADP + Carbamoylphosphate + L-Glutamate  (cytosol)
   Genes: NZ_CP032707_1_1582541_1579290 and NZ_CP032707_1_1585996_1587114

2. Carbamoyl-phosphate:L-aspartate carbamoyltransferase (rxn01018_c0), EC 2.1.3.2
   Carbamoylphosphate + L-Aspartate <=> Phosphate + H+ + N-Carbamoyl-L-aspartate  (cytosol)

3. (S)-Dihydroorotate amidohydrolase (rxn01465_c0), EC 3.5.2.3
   H2O + S-Dihydroorotate <=> H+ + N-Carbamoyl-L-aspartate  (cytosol)
   Genes: NZ_CP032707_1_2622523_2621261

4. rxn07456 (rxn07456_c0), EC 6.3.5.5, 2.7.2.9
   NH3 + 2 ATP + H2CO3 => Phosphate + 2 H+ + 2 ADP + Carbamoylphosphate  (cytosol)
   Genes: NZ_CP032707_1_1582541_1579290 and NZ_CP032707_1_1585996_1587114

5. (S)-dihydroorotate:quinone oxidoreductase (rxn08335_c0), EC 1.3.5.2
   S-Dihydroorotate + Ubiquinone-8 => Orotate + Ubiquinol-8  (cytosol)
   Genes: NZ_CP032707_1_1701894_1700923

6. Orotidine-5'-phosphate:diphosphate phospho-alpha-D-ribosyl-transferase (rxn01362_c0), EC 2.4.2.10
   PRPP + Orotate => PPi + H+ + Orotidylic acid  (cytosol)
   Genes: NZ_CP032707_1_2976889_2976311

7. orotidine-5'-phosphate carboxy-lyase (UMP-forming) (rxn00710_c0), EC 4.1.1.23
   H+ + Orotidylic acid => CO2 + UMP  (cytosol)

8. dihydroorotic acid (menaquinone-8) (rxn08336_c0), EC 1.3.98.1, 1.3.3.1
   S-Dihydroorotate + Menaquinone 8 => Orotate + Menaquinol 8  (cytosol)

9. 5-fluorouridine monophosphate:diphosphate phospho-alpha-D-ribosyl-transferase (rxn11759_c0), EC 2.4.2.10
   PRPP + 5-FU => PPi + 5-Fluorouridine monophosphate  (cytosol)
   Genes: NZ_CP032707_1_2976889_2976311

10. Fumarate dependent DHORD (rxn13251_c0), EC 1.3.98.1, 1.3.3.1
   Fumarate + S-Dihydroorotate => Succinate + Orotate  (cytosol)

11. Dihydroorotate dehydrogenase (rxn27812_c0), EC 1.3.98.1, 1.3.3.1
   O2 + S-Dihydroorotate => H2O2 + Orotate  (cytosol)